Butanoate metabolism in Toxoplasma gondii ME49
Subsystem of model_tgondii_dss (BioSystemsUM/merlinv4_paper), a genome-scale metabolic model of Toxoplasma gondii ME49. It holds 7 reactions and 10 genes.

- Glutaconyl-1-CoA <-> Crotonoyl-CoA + CO2 in the inside. Glutaconyl-1-CoA <=> Crotonoyl-CoA + CO2 (EC 1.3.8.6, 7.2.4.5), encoded by TGME49_231900.
- (S)-3-Hydroxybutanoyl-CoA <-> H2O + Crotonoyl-CoA in the inside. (S)-3-Hydroxybutanoyl-CoA <=> Crotonoyl-CoA + H2O (EC 4.2.1.17), encoded by TGME49_242390 or TGME49_317705.
- FAD + Butanoyl-CoA <-> Crotonoyl-CoA + FADH2 in the inside. Butanoyl-CoA + FAD <=> FADH2 + Crotonoyl-CoA (EC 1.3.8.1, 1.3.8.7, 1.3.3.6), encoded by TGME49_247500 or TGME49_315480.
- NADP+ + (S)-3-Hydroxybutanoyl-CoA <-> H+ + Acetoacetyl-CoA + NADPH in the inside. (S)-3-Hydroxybutanoyl-CoA + NADP+ <=> Acetoacetyl-CoA + NADPH + H+ (EC 1.1.1.157), encoded by TGME49_232090.
- Acetoacetate + ATP + CoA <-> Diphosphate + Acetoacetyl-CoA + AMP in the inside. ATP + Acetoacetate + CoA <=> AMP + Diphosphate + Acetoacetyl-CoA (EC 6.2.1.16), encoded by TGME49_219230.
- 2 Acetyl-CoA <-> Acetoacetyl-CoA + CoA in the inside. 2 Acetyl-CoA <=> CoA + Acetoacetyl-CoA (EC 2.3.1.9, 2.3.1.16), encoded by TGME49_273740 or TGME49_301120.
- (S)-3-Hydroxy-3-methylglutaryl-CoA <-> Acetoacetate + Acetyl-CoA in the inside. (S)-3-Hydroxy-3-methylglutaryl-CoA <=> Acetyl-CoA + Acetoacetate (EC 4.1.3.4), encoded by TGME49_204460.

Genes: TGME49_219230, TGME49_231900, TGME49_232090, TGME49_242390, TGME49_317705, TGME49_273740, TGME49_301120, TGME49_247500, TGME49_315480, TGME49_204460